One subsystem of KBase model GCF_000166055.1, a genome-scale metabolic model of Rhodomicrobium vannielii ATCC 17100: 13 reactions and 7 genes.
The model file names no subsystems; reactions are grouped by the subsystem or pathway that their identifiers have in BiGG, VMH, KEGG or MetaCyc, so a group may be only a fragment of its pathway.

1. solanesyl-diphosphate:4-hydroxybenzoate nonaprenyltransferase, EC 2.5.1.39
   4-Hydroxybenzoate + Solanesyl diphosphate ⇌ PPi + H+ + Nonaprenyl-4-hydroxybenzoate  (cytosol)
   Genes: RVAN_RS08720
   KEGG R07273

2. L-Tyrosine:2-oxoglutarate aminotransferase, EC 2.6.1.1, 2.6.1.5, 2.6.1.57
   2-Oxoglutarate + L-Tyrosine ⇌ L-Glutamate + p-hydroxyphenylpyruvate  (cytosol)
   Genes: (RVAN_RS16875 and RVAN_RS06420 and RVAN_RS16195) or RVAN_RS15315
   KEGG R00734

3. all-trans-octaprenyl-diphosphate:4-hydroxybenzoate 3-octaprenyltransferase, EC 2.5.1.-, 2.5.1.39
   4-Hydroxybenzoate + Farnesylfarnesylgeraniol → PPi + H+ + 3-Octaprenyl-4-hydroxybenzoate  (cytosol)
   Genes: RVAN_RS08720
   KEGG R05615

4. 3-octaprenyl-4-hydroxybenzoate carboxy-lyase, EC 4.1.1.-
   H+ + 3-Octaprenyl-4-hydroxybenzoate → CO2 + 2-Octaprenylphenol  (cytosol)
   KEGG R04986

5. rxn03394, EC 1.14.13.-
   NADPH + O2 + H+ + 2-Octaprenylphenol → H2O + NADP + 2-Octaprenyl-6-hydroxyphenol  (cytosol)
   Genes: RVAN_RS01330
   KEGG R04987

6. S-adenosyl-L-methionine:3-(all-trans-octaprenyl)benzene-1,2-diol 2-O-methyltransferase, EC 2.1.1.222
   S-Adenosyl-L-methionine + 2-Octaprenyl-6-hydroxyphenol ⇌ S-Adenosyl-homocysteine + H+ + 2-Octaprenyl-6-methoxyphenol  (cytosol)
   Genes: RVAN_RS13765
   KEGG R04988

7. 3-demethylubiquinone-9 3-o-methyltransferase, EC 2.1.1.64
   S-Adenosyl-L-methionine + 2-Octaprenyl-3-methyl-5-hydroxy-6-methoxy-1,4-benzoquinone ⇌ S-Adenosyl-homocysteine + H+ + Ubiquinone-8  (cytosol)
   Genes: RVAN_RS13765
   KEGG R05614

8. Chorismate hydroxymutase, EC 5.4.4.2, 5.4.99.6
   Chorismate → Isochorismate  (cytosol)
   KEGG R01717

9. (1R,6R)-6-hydroxy-2-succinylcyclohexa-2,4-diene-1-carboxylate hydrolyase (2-succinylbenzoate-forming), EC 4.2.1.113
   SHCHC → H2O + Succinylbenzoate  (cytosol)
   KEGG R04031

10. O-Succinylbenzoate:CoA ligase (AMP-forming), EC 6.2.1.26
   ATP + CoA + Succinylbenzoate → PPi + AMP + H+ + Succinylbenzoyl-CoA  (cytosol)
   KEGG R04030

11. O-Succinylbenzoyl-CoA 1,4-dihydroxy-2-naphthoate-lyase, EC 4.1.3.36
   Succinylbenzoyl-CoA → CoA + 1-4-Dihydroxy-2-naphthoate  (cytosol)
   KEGG R04150

12. rxn03397_c0, EC 2.1.1.201
   S-Adenosyl-L-methionine + 2-Octaprenyl-6-methoxy-1,4-benzoquinone → S-Adenosyl-homocysteine + H+ + 2-Octaprenyl-3-methyl-6-methoxy-1,4-benzoquinone  (cytosol)
   KEGG R04990

13. 2-Octaprenyl-3-methyl-6-methoxy-1,4-benzoquinone ,NADPH2:oxygen oxidoreductase, EC 1.14.13.-
   NADPH + O2 + H+ + 2-Octaprenyl-3-methyl-6-methoxy-1,4-benzoquinone → H2O + NADP + 2-Octaprenyl-3-methyl-5-hydroxy-6-methoxy-1,4-benzoquinone  (cytosol)
   KEGG R06146

Genes: RVAN_RS13765, RVAN_RS08720, RVAN_RS16875, RVAN_RS06420, RVAN_RS16195, RVAN_RS15315, RVAN_RS01330

Subsystem: Ubiquinone and other terpenoid-quinone biosynthesis